Pathway: Homologous recombination - Brevibacillus sp. HD3.3A
KEGG pathway breh03440
Organism: Brevibacillus sp. HD3.3A (Prokaryotes > Bacteria > Bacilli > Brevibacillus)
Derived from the reference map by orthology, which does not show that the pathway is active here.
Only part of this genome's gene assignments is listed here.
Class: Genetic Information Processing > Replication and repair

[Genes]
- pnp (HP435_16685): polyribonucleotide nucleotidyltransferase [K00962; EC 2.7.7.8]
- dnaB (HP435_28845): replicative DNA helicase [K02314; EC 5.6.2.3]
- dnaG (HP435_10695): DNA primase [K02316; EC 2.7.7.101]
- polA (HP435_07005): DNA polymerase I [K02335; EC 2.7.7.7]
- HP435_06855: DNA polymerase III subunit alpha [K02337; EC 2.7.7.7]
- dnaN (HP435_00010): DNA polymerase III subunit beta [K02338; EC 2.7.7.7]
- holA (HP435_10415): DNA polymerase III subunit delta [K02340; EC 2.7.7.7]
- holB (HP435_00645): DNA polymerase III subunit delta' [K02341; EC 2.7.7.7]
- dnaX (HP435_00570): DNA polymerase III subunit gamma/tau [K02343; EC 2.7.7.7]
- HP435_24375: exonuclease SbcCD subunit D [K03547]
- ruvB (HP435_09850): holliday junction DNA helicase RuvB [K03551; EC 5.6.2.4]
- recA (HP435_16535): recombination protein RecA [K03553]
- recO (HP435_10670): DNA repair protein RecO (recombination protein O) [K03584]
- recF (HP435_00020): DNA replication and repair protein RecF [K03629]
- recN (HP435_12150): DNA repair protein RecN (Recombination protein N) [K03631]
- recG (HP435_17610): ATP-dependent DNA helicase RecG [K03655; EC 5.6.2.4]
- priA (HP435_17725): primosomal protein N' (replication factor Y) (superfamily II helicase) [K04066; EC 5.6.2.4]
- recJ (HP435_09920): single-stranded-DNA-specific exonuclease [K07462; EC 3.1.-.-]
- dnaI (HP435_07045): primosomal protein DnaI [K11144]
- addA (HP435_24360): ATP-dependent helicase/nuclease subunit A [K16898; EC 5.6.2.4, 3.1.-.-]
- addB (HP435_24365): ATP-dependent helicase/nuclease subunit B [K16899; EC 5.6.2.4, 3.1.-.-]
